Diaphorobacter-nitroreducens (paromita98/RECONSTRUCTION-OF-GENOME-SCALE-METABOLIC-MODEL): trehalose degradation VI (periplasmic)
Organism: Diaphorobacter nitroreducens
5 reactions and 1 gene.

- H2O + TRHL → 2 D-Glucose in the cytosol. alpha,alpha-Trehalose glucohydrolase (EC 3.2.1.28), encoded by NZ_CP016278_1_2707649_2709397.
- D-Glucose ⇌ beta-D-Glucose in the cytosol. D-glucose 1-epimerase (EC 5.1.3.3), no gene assigned.
- beta D-Galactose ⇌ Galactose in the cytosol. aldose-1-epimerase (EC 5.1.3.3), no gene assigned.
- H2O + TRHL → 2 ALPHA-D-GLUCOSE in the cytosol. R06103 (EC 3.2.1.28), encoded by NZ_CP016278_1_2707649_2709397.
- H2O + TRHL → 2 beta-D-Glucose in the cytosol. Trehalase (EC 3.2.1.28), encoded by NZ_CP016278_1_2707649_2709397.